Glycolysis / Gluconeogenesis in Clostridium sp. CAG:58
Subsystem of 1262824.0 (lanl/friendlyNets), a genome-scale metabolic model of Clostridium sp. CAG:58. It holds 11 reactions and 15 genes.
The model file names no subsystems; reactions are grouped by the subsystem or pathway that their identifiers have in BiGG, VMH, KEGG or MetaCyc, so a group may be only a fragment of its pathway.

1. D-Glyceraldehyde-3-phosphate:NAD+ oxidoreductase(phosphorylating), EC 1.2.1.12, 1.2.1.59
   Glyceraldehyde3-phosphate + NAD + Phosphate <-> 1,3-Bisphospho-D-glycerate + NADH + H+  (cytosol)
   Genes: CDC49682.1 or CDC48651.1

2. ATP:3-phospho-D-glycerate 1-phosphotransferase, EC 2.7.2.3
   ATP + 3-Phosphoglycerate <-> ADP + 1,3-Bisphospho-D-glycerate  (cytosol)
   Genes: CDC48649.1

3. beta-D-Glucose 6-phosphate ketol-isomerase, EC 5.3.1.9
   beta-D-Glucose 6-phosphate <-> D-fructose-6-phosphate  (cytosol)
   Genes: CDC49356.1

4. (S)-Lactate:NAD+ oxidoreductase, EC 1.1.1.27
   NAD + L-Lactate <-> NADH + Pyruvate + H+  (cytosol)
   Genes: CDC45491.1

5. ATP:pyruvate 2-O-phosphotransferase, EC 2.7.1.40
   ATP + Pyruvate -> ADP + Phosphoenolpyruvate + H+  (cytosol)
   Genes: CDC44918.1

6. 2-phospho-D-glycerate hydro-lyase (phosphoenolpyruvate-forming), EC 4.2.1.11
   2-Phospho-D-glycerate <-> H2O + Phosphoenolpyruvate  (cytosol)
   Genes: CDC48289.1

7. pyruvate:thiamin diphosphate acetaldehydetransferase (decarboxylating), EC 1.2.4.1, 2.2.1.6, 4.1.1.1
   Pyruvate + TPP + H+ -> 2-Hydroxyethyl-ThPP + CO2  (cytosol)
   Genes: (CDC45935.1 or CDC44473.1) and (CDC45937.1 or CDC44476.1)

8. D-glyceraldehyde-3-phosphate aldose-ketose-isomerase, EC 5.3.1.1
   Glyceraldehyde3-phosphate <-> Glycerone-phosphate  (cytosol)
   Genes: CDC48641.1

9. 2-Phospho-D-glycerate 2,3-phosphomutase, EC 5.4.2.1, 5.4.2.11, 5.4.2.12
   2-Phospho-D-glycerate <-> 3-Phosphoglycerate  (cytosol)
   Genes: CDC48396.1

10. Ethanol:NAD+ oxidoreductase, EC 1.1.1.1, 1.1.1.71
   Ethanol + NAD <-> NADH + H+ + Acetaldehyde  (cytosol)
   Genes: CDC50278.1

11. D-glucose 1-epimerase, EC 5.1.3.3
   D-Glucose <-> beta-D-Glucose  (cytosol)
   Genes: CDC50470.1